One subsystem of Path2Models BMID000000141535, a genome-scale metabolic model of Sulfolobus islandicus (strain M.14.25 / Kamchatka #1): 10 reactions and 12 genes.
The model assigns no subsystems; reactions are grouped by the KEGG pathway of their KEGG reaction, so a group may be only a fragment of its pathway. Arrows are two-way because the pipeline did not curate directions.

1. O3-acetyl-L-serine:hydrogen-sulfide 2-amino-2-carboxyethyltransferase, EC 2.5.1.47, 2.5.1.49, 2.5.1.65, 4.2.99.8
   acetate + L-cysteine zwitterion <=> O-acetyl-L-serine zwitterion + hydrogen sulfide  (intracellular)
   Genes: M1425_RS08730

2. O4-succinyl-L-homoserine:hydrogen sulfide S-(3-amino-3-carboxypropyl)transferase, EC 2.5.1.-, 2.5.1.48, 4.2.99.9
   O-succinyl-L-homoserinate(1-) + hydrogen sulfide <=> homocysteine zwitterion + succinate(2-)  (intracellular)
   Genes: M1425_RS00820

3. hydrogen-sulfide:NADP+ oxidoreductase, EC 1.8.1.2, 1.8.2.2
   3 H2O + 3 NADP(+) + hydrogen sulfide <=> 3 H(+) + 3 NADPH + HSO(3)(-)  (intracellular)
   Genes: M1425_RS12115

4. adenosine 3',5'-bisphosphate,sulfite:oxidized-thioredoxin oxidoreductase (3'-phosphoadenosine-5'-phosphosulfate -forming), EC 1.8.4.8
   H(+) + thioredoxin disulfide + adenosine 3',5'-bisphosphate + HSO(3)(-) <=> thioredoxin + 3'-phosphoadenosine-5'-phosphosulfate  (intracellular)
   Genes: M1425_RS12110 or MetaCyc_GI7C_2513_MONOMER

5. Hydrogen-sulfide:ferredoxin oxidoreductase, EC 1.8.7.1
   8 H(+) + 3 reduced ferredoxin + HSO(3)(-) <=> 3 oxidized ferredoxin + 3 H2O + hydrogen sulfide  (intracellular)
   Genes: M1425_RS12115

6. hydrogen-sulfide:acceptor oxidoreductase, EC 1.8.99.1
   3 H2O + hydrogen sulfide + an oxidized electron acceptor <=> 6 H(+) + AH2 + HSO(3)(-)  (intracellular)
   Genes: M1425_RS12115

7. thiosulfate:cyanide sulfurtranserase, EC 2.8.1.1
   H(+) + hydrogen cyanide + trioxidosulfanidosulfate(1-) <=> H(+) + isothiocyanic acid + HSO(3)(-)  (intracellular)
   Genes: MetaCyc_GI7C_1234_MONOMER or MetaCyc_GI7C_2516_MONOMER or MetaCyc_GI7C_2780_MONOMER or MetaCyc_GI7C_2871_MONOMER

8. ATP:sulfate adenylyltransferase, EC 2.7.7.4
   H(+) + ATP + sulfate <=> diphosphate(3-) + adenosine 5'-phosphosulfate  (intracellular)
   Genes: sat or MetaCyc_GI7C_1986_MONOMER or MetaCyc_GI7C_2512_MONOMER

9. ADP:sulfate adenylyltransferase, EC 2.7.7.5
   H(+) + sulfate + ADP <=> adenosine 5'-phosphosulfate + phosphate  (intracellular)
   Genes: sat

10. Adenylylsulfate sulfohydrolase, EC 3.6.2.1
   H2O + adenosine 5'-phosphosulfate <=> 2 H(+) + AMP + sulfate  (intracellular)
   Genes: sat

Subsystem: Sulfur metabolism